Tryptophan metabolism in Pseudomonas aeruginosa PAO1
Subsystem of reference_database_900 (csiro/PLUM), a genome-scale metabolic model of Pseudomonas aeruginosa PAO1. It holds 3 reactions.
The model file names no subsystems; reactions are grouped by the subsystem or pathway that their identifiers have in BiGG, VMH, KEGG or MetaCyc, so a group may be only a fragment of its pathway.

reaction | equation | compartment | EC | gene rule | PMID
5HXKYNOXDA: 5-Hydroxykynurenamine:oxygen oxidoreductase(deaminating)(flavin-containing) | 5-Hydroxykynurenamine + O2 -> 4,6-Dihydroxyquinoline + Hydrogen peroxide + Ammonium | cytosol | 1.4.3.4 | - | -
r0647m: Spontaneous reaction | 4-(2-Amino-3-hydroxyphenyl)-2,4-dioxobutanoate -> Xanthurenic acid + H2O | mitochondrion | - | - | -
SRTNMTX: S-Adenosyl-L-methionine:amine N-methyltransferase (srtn) | Serotonin + S-Adenosyl-L-methionine -> N-Methylserotonin + S-Adenosyl-L-homocysteine + H+ | cytosol | 2.1.1.49 | - | -